One subsystem of AGORA2 Salmonella enterica subsp enterica serovar Agona str 04 O 05, a genome-scale metabolic model of Salmonella enterica subsp enterica serovar Agona str 04 O 05, version 2.01: 4 reactions and 4 genes.

1. NADH:hydroxylamine oxidoreductase
   H2O + NAD+ + Ammonium ⇌ 2 H+ + Hydroxylamine + NADH  (cytosol)
   Genes: WP_000458785.1 or SA04_RS10260

2. nitric oxide dioxygenase, EC 1.14.12.17
   NADH + 2 Nitric oxide + 2 O2 → H+ + NAD+ + 2 Nitrate  (cytosol)
   Genes: 1265657.3.4545_88.peg

3. nitric oxide dioxygenase, EC 1.14.12.17
   NADPH + 2 Nitric oxide + 2 O2 → H+ + NADP+ + 2 Nitrate  (cytosol)
   Genes: 1265657.3.4545_88.peg

4. Ureidoglycolate hydrolase, EC 3.5.3.19
   H2O + 2 H+ + (-)-Ureidoglycolate → CO2 + glyoxylate + 2 Ammonium  (cytosol)
   Genes: SA04_RS15975

Subsystem: Nitrogen metabolism